Organism: Saccharomyces cerevisiae
Category: Metabolite Pathway / Metabolic

Summary:
The biosynthesis of cardiolipin (CL) begins in the endoplasmic reticulum. Glycerone phosphate interacts with an NADPH resulting in the release of NADP and glycerol 3-phosphate. Glycerol 3-phosphate reacts with glycerol-3-phosphate O-acyltransferase resulting in the release of 1-acyl-sn-glycerol 3-phosphate (lysophosphatidic acid or LysoPA). The resulting compound reacts with an acyl-CoA via lysophosphatidate acyltransferase, resulting in the release of a phosphatidic acid (PA or 1,2-diacyl-sn-glycerol 3-phosphate). Phosphatidic acid is transported to the mitochondrial outer membrane. Once in, it gets transported into the mitochondrial inner membrane. The phosphatidic acid reacts with cytidine triphosphate through a phosphatidate cytidyltransferase resulting in the release of a CDP-diacylglycerol (CDP-DG). The resulting compound reacts with a glycerol 3-phosphate through a CDP-diacylglycerol-glycerol-3-phosphate 3-phosphatidyltransferase resulting in the release of cytidine monophosphate and phosphatidylglycerophosphate (PGP). PGP reacts with phosphatidylglycerophosphatase GEP4 resulting in the release of phosphatidylglycerol (PG). PG reacts with a CDP-DG through a cardiolipin synthase resulting in the release of CL and cytidine monophosphate. Cardiolipin remodelling begins with the removal of an acyl chain to form 1-monolysocardiolipin (1-MLCL) via the lipase Cld1p. This is followed by the enzyme Taz1p transferring an acyl chain from a phospholipid (e.g. phosphatidylcholine) to reform cardiolipin.

Reactions and transport:
1. Hydrogen Ion + Glycerone phosphate + NADPH => NADP + Glycerol 3-phosphate
2. (2E)-Hexadecenoyl-CoA + Glycerol 3-phosphate => Coenzyme A + 1-palmitoylglycerol 3-phosphate; catalysed by Glycerol-3-phosphate O-acyltransferase (GPT2, SCT1)
3. Palmityl-CoA + 1-palmitoylglycerol 3-phosphate => Coenzyme A + PA(12:0/14:0); catalysed by oleoyl-CoA: lysophosphatidate acyltransferase (LOA1, ALE1, TGL4, SLC1, TGL5)
4. Transport: PA(12:0/14:0) [Mitochondrial Outer Membrane] => PA(12:0/14:0) [Inner Membrane]; transporter: Ups1/Mdm35p heterodimer (UPS1, MDM35)
5. Transport: PA(12:0/14:0) [Endoplasmic Reticulum] => PA(12:0/14:0) [Mitochondrial Outer Membrane]; transporter: ERMES COMPLEX (MMM1, MDM12, MDM10, MDM34)
6. Cytidine triphosphate + Hydrogen Ion + PA(12:0/14:0) => CDP-DG(12:0/14:0) + Pyrophosphate; catalysed by Phosphatidate cytidylyltransferase (CDS1, TAM41); EC 2.7.7.41
7. CDP-DG(12:0/14:0) + Glycerol 3-phosphate => Cytidine monophosphate + PGP(16:0/16:0) + Hydrogen Ion; catalysed by CDP-diacylglycerol--glycerol-3-phosphate 3-phosphatidyltransferase (PGS1); EC 2.7.8.5
8. Water + PGP(16:0/16:0) => PG(16:0/16:0) + Phosphate; catalysed by Phosphatidylglycerophosphatase GEP4, mitochondrial (GEP4); EC 3.1.3.27
9. PG(16:0/16:0) + CDP-DG(22:0/22:0) => Cytidine monophosphate + Hydrogen Ion + CL(12:0/14:0/22:0/22:0); catalysed by Cardiolipin synthase (CMP-forming) (CRD1); EC 2.7.8.41
10. CL(12:0/14:0/22:0/22:0) => CL(12:0/14:0/22:0/22:0) (the change is not specified)
11. CL(12:0/14:0/22:0/22:0) => 1-MLCL(0:0/12:0/14:0/22:0); catalysed by lipase Cldp1 (CENPK1137D_3078)
12. 1-MLCL(0:0/12:0/14:0/22:0) => 2-MLCL(12:0/14:0/22:0/0:0)
13. 2-MLCL(12:0/14:0/22:0/0:0) => 2-MLCL(12:0/14:0/22:0/0:0) (the change is not specified)
14. 2-MLCL(12:0/14:0/22:0/0:0) => CL(12:0/14:0/22:0/22:0); catalysed by transacylase Taz1p (CENPK1137D_1833)

Proteins:
Glycerol-3-phosphate O-acyltransferase 2 (GPT2, P36148); Glycerol-3-phosphate O-acyltransferase 1 (SCT1, P32784); acyl-CoA:lyso-phospholipid acyltransferase (ALE1, Q08548); Probable 1-acyl-sn-glycerol-3-phosphate acyltransferase (SLC1, P33333); Lipase 4 (TGL4, P36165); Lysophosphatidic acid:oleoyl-CoA acyltransferase 1 (LOA1, Q06508); Lipase 5 (TGL5, Q12043); CDP-diacylglycerol--glycerol-3-phosphate 3-phosphatidyltransferase (PGS1, P25578); Phosphatidate cytidylyltransferase, mitochondrial (TAM41, P53230); Phosphatidylglycerophosphatase GEP4, mitochondrial (GEP4, P38812); Protein UPS1, mitochondrial (UPS1, Q05776); Mitochondrial distribution and morphology protein 34 (MDM34, P53083); Phosphatidate cytidylyltransferase (CDS1, P38221); Mitochondrial distribution and morphology protein 35 (MDM35, O60200); Maintenance of mitochondrial morphology protein 1 (MMM1, P41800); Mitochondrial distribution and morphology protein 10 (MDM10, P18409); Mitochondrial distribution and morphology protein 12 (MDM12, Q92328); Cardiolipin synthase (CMP-forming) (CRD1, Q07560); lipase Cldp1 (CENPK1137D_3078, N1P9W4); transacylase Taz1p (CENPK1137D_1833, N1NWI7)

Metabolites:
(2E)-Hexadecenoyl-CoA; 1-MLCL(0:0/12:0/14:0/22:0); 1-palmitoylglycerol 3-phosphate; 2-MLCL(12:0/14:0/22:0/0:0); CDP-DG(12:0/14:0); CDP-DG(22:0/22:0); CL(12:0/14:0/22:0/22:0); Coenzyme A; Cytidine monophosphate; Cytidine triphosphate; Glycerol 3-phosphate; Glycerone phosphate; Hydrogen Ion; NADP; NADPH; PA(12:0/14:0); PG(16:0/16:0); PGP(16:0/16:0); Palmityl-CoA; Phosphate; Pyrophosphate; Water

References:
PMID 8196651, PMID 7961476, PMID 15210723, PMID 7476212, PMID 8789261, PMID 9169874, PMID 11544256, PMID 8196765, PMID 24374639, PMID 7608137, PMID 1332308, PMID 8972579, PMID 8203164

Pathway: Cardiolipin Biosynthesis CL(12:0/14:0/22:0/22:0) (SMP0005540, PW006338)